One subsystem of SRR9206252.asm1 (Gibbons-Lab/2021_microbiome_course_data), a genome-scale metabolic model of an organism or community that the file does not name: 5 reactions and 7 genes.
The model file names no subsystems; reactions are grouped by the subsystem or pathway that their identifiers have in BiGG, VMH, KEGG or MetaCyc, so a group may be only a fragment of its pathway.

- Cellobiose + H2O <=> 2 D-Glucose in the cytosol. Beta-glucosidase (EC 3.2.1.21, 3.2.1.74), encoded by k141_56_23 or k141_77_55.
- H2O + Maltose 6'-phosphate <=> D-Glucose 6-phosphate + D-Glucose in the cytosol. Maltose 6  phosphate glucosidase (EC 3.2.1.122), no gene assigned.
- ATP + Cellobiose + H2O => ADP + D-Glucose 6-phosphate + D-Glucose + H+ in the cytosol. Beta-glucoside kinase, encoded by k141_152_70.
- H2O + Maltose => 2 D-Glucose in the cytosol. Alpha glucosidase (EC 3.2.1.20), encoded by k141_119_49 or k141_119_55 or k141_63_75.
- Beta D Glucose 1 phosphate => D-Glucose 6-phosphate in the cytosol. PGMT_2, encoded by k141_154_163.

Subsystem: Starch and sucrose metabolism